Pathway: Propanoate metabolism - Bradyrhizobium sp. NDS-1
KEGG pathway bran00640
Organism: Bradyrhizobium sp. NDS-1 (Prokaryotes > Bacteria > Alphaproteobacteria > Bradyrhizobium)
Projected from a reference pathway through KEGG orthologs, so not all of it need apply to this organism.
Only part of this genome's gene assignments is listed here.
Class: Metabolism > Carbohydrate metabolism

[Reactions]
- (2S,3R)-3-Hydroxybutane-1,2,3-tricarboxylate <=> Succinate. (2S,3R)-3-Hydroxybutane-1,2,3-tricarboxylate <=> Pyruvate + Succinate (R00409, EC 4.1.3.30). Catalysed by methylisocitrate lyase: prpB (RX330_24110).
- Propanoyl phosphate <=> Propanoyl-CoA. Propanoyl-CoA + Orthophosphate <=> Propanoyl phosphate + CoA (R00921, EC 2.3.1.8). Catalysed by phosphate acetyltransferase: RX330_28205.
- Enzyme N6-(dihydrolipoyl)lysine => Enzyme N6-(lipoyl)lysine. Enzyme N6-(dihydrolipoyl)lysine + NAD+ <=> Enzyme N6-(lipoyl)lysine + NADH + H+ (R07618, EC 1.8.1.4). Catalysed by dihydrolipoyl dehydrogenase: lpdA (RX330_01930), lpdA (RX330_18685).
- Propanoate <=> Propanoyl-CoA. Acetyl-CoA + Propanoate <=> Acetate + Propanoyl-CoA (R00928, EC 2.8.3.1). Catalysed by propionate CoA-transferase: RX330_35485.
- Acetyl-CoA => Malonyl-CoA. ATP + Acetyl-CoA + HCO3- <=> ADP + Orthophosphate + Malonyl-CoA (R00742, EC 6.4.1.2). Catalysed by acetyl-CoA carboxylase carboxyl transferase subunit beta: accD (RX330_00405).
- Malonyl-CoA => Acetyl-CoA. Malonyl-CoA <=> Acetyl-CoA + CO2 (R00233, EC 4.1.1.9). Catalysed by malonyl-CoA decarboxylase: RX330_30105.
- Succinate <=> Succinyl-CoA. ATP + Succinate + CoA <=> ADP + Orthophosphate + Succinyl-CoA (R00405, EC 6.2.1.5). Catalysed by succinyl-CoA synthetase alpha subunit: sucD (RX330_01910); succinyl-CoA synthetase beta subunit: sucC (RX330_01900).
- (S)-Lactate <=> Lactoyl-CoA. Lactoyl-CoA + Propanoate <=> (S)-Lactate + Propanoyl-CoA (R01449, EC 2.8.3.1). Catalysed by propionate CoA-transferase: RX330_35485.
